Lysine metabolism in an organism or community that the file does not name
Subsystem of SRR9206475.asm1 (Gibbons-Lab/2021_microbiome_course_data), a genome-scale metabolic model of an organism or community that the file does not name. It holds 7 reactions and 2 genes.
The model file names no subsystems; reactions are grouped by the subsystem or pathway that their identifiers have in BiGG, VMH, KEGG or MetaCyc, so a group may be only a fragment of its pathway.

1. L-aminoadipate-semialdehyde dehydrogenase (NADH), EC 1.2.1.31
   L 2 Aminoadipate 6 semialdehyde + H2O + NAD+ → L 2 Aminoadipate + 2 H+ + NADH  (cytosol)
   Rhea 12308, 12309; KEGG R03102; MetaNetX MNXR95158

2. 2 aminoadipate transaminase, EC 2.6.1.39
   2 Oxoadipate + L-Glutamate ⇌ L 2 Aminoadipate + 2-Oxoglutarate  (cytosol)
   Genes: k141_582_30
   Rhea 12601, 12602; KEGG R01939; MetaNetX MNXR95160

3. 5-aminopentanoate:2-oxoglutarate aminotransferase, EC 2.6.1.48
   5-Aminopentanoate + 2-Oxoglutarate ⇌ L-Glutamate + 5-Oxopentanoate  (cytosol)
   Genes: k141_146_13
   Rhea 10212, 10213; KEGG R02274; MetaNetX MNXR95904

4. Glutarate-semialdehyde:NAD+ oxidoreductase, EC 1.2.1.20
   H2O + NAD+ + 5-Oxopentanoate ⇌ Glutarate + 2 H+ + NADH  (cytosol)
   Rhea 12064, 12065; KEGG R02401; MetaNetX MNXR102248

5. Glutarate hydroxylase
   2-Oxoglutarate + Glutarate + O2 → (S)-2-Hydroxyglutarate + CO2 + Succinate  (cytosol)

6. Cadaverine aminotranferase
   1,5-Diaminopentane + 2-Oxoglutarate → L-Glutamate + H2O + H+ + Piperideine  (cytosol)
   MetaNetX MNXR97139

7. Piperideine dehydrogenase, EC 1.5.1
   2 H2O + NAD+ + Piperideine → 5-Aminopentanoate + H+ + NADH  (cytosol)
   MetaNetX MNXR103138